One subsystem of sf301 (PaulineGHG/aucomana), a genome-scale metabolic model of an organism or community that the file does not name: 9 reactions and 13 genes.

1. 5-Formyltetrahydrofolate cyclo-ligase (ADP-forming)
   a (6S)-5-formyltetrahydrofolate + ATP -> a 5,10-methenyltetrahydrofolate + ADP + phosphate  (cytosol)
   Genes: SF2897

2. 5,10-methylene-tetrahydrofolate dehydrogenase; 5,10-methylene-tetrahydrofolate cyclohydrolase
   a 5,10-methenyltetrahydrofolate + H2O <-> an N10-formyltetrahydrofolate + H+  (cytosol)
   Genes: SF0460

3. 5,10-methylene-tetrahydrofolate dehydrogenase; 5,10-methylene-tetrahydrofolate cyclohydrolase
   a 5,10-methylenetetrahydrofolate + NADP+ <-> a 5,10-methenyltetrahydrofolate + NADPH  (cytosol)
   Genes: SF0460

4. regulator for metE and metH
   L-homocysteine + a 5-methyltetrahydrofolate -> L-methionine + a tetrahydrofolate  (cytosol)
   Genes: (SF4085) or (SF3906)

5. Formate:tetrahydrofolate ligase (ADP-forming)
   ATP + formate + a tetrahydrofolate -> an N10-formyltetrahydrofolate + ADP + phosphate  (cytosol)
   Genes: SF2141

6. glycine decarboxylase, P protein of glycine cleavage system
   glycine + a tetrahydrofolate + NAD+ <-> a 5,10-methylenetetrahydrofolate + ammonium + CO2 + NADH  (cytosol)
   Genes: (SF2890) or (SF2891) or (SF2889)

7. serine hydroxymethyltransferase
   L-serine + a tetrahydrofolate <-> a 5,10-methylenetetrahydrofolate + glycine + H2O  (cytosol)
   Genes: SF2598

8. thymidylate synthetase
   a 5,10-methylenetetrahydrofolate + dUMP -> dTMP + a 7,8-dihydrofolate  (cytosol)
   Genes: (SF2837) or (SF3924)

9. dihydrofolate reductase type I
   a 7,8-dihydrofolate + NADPH + H+ -> a tetrahydrofolate + NADP+  (cytosol)
   Genes: (SF0045) or (SF1627)

Genes: SF2897, SF0045, SF1627, SF2141, SF2890, SF2891, SF2889, SF2598, SF4085, SF3906, SF0460, SF2837, SF3924

Subsystem: folate transformations II